Pathway: Chloroalkane and chloroalkene degradation - Sphingobacterium sp. B29
KEGG pathway sphn00625
Organism: Sphingobacterium sp. B29 (Prokaryotes > Bacteria > Bacteroidota > Sphingobacterium)
Genes are placed on KEGG's reference pathway by orthology. The organism may not use every step.
Class: Metabolism > Xenobiotics biodegradation and metabolism

Reactions:
Chloroacetaldehyde => Chloroacetic acid. Chloroacetaldehyde + NAD+ + H2O <=> Chloroacetic acid + NADH + H+ (R05286, EC 1.2.1.3). Catalysed by aldehyde dehydrogenase (NAD+): BV902_16980.
trans-3-Chloro-2-propene-1-ol => trans-3-Chloroallyl aldehyde. trans-3-Chloro-2-propene-1-ol + NAD+ <=> trans-3-Chloroallyl aldehyde + NADH + H+ (R05233, EC 1.1.1.1). Catalysed by alcohol dehydrogenase, propanol-preferring: BV902_22040.
trans-3-Chloroallyl aldehyde => trans-3-Chloroacrylic acid. trans-3-Chloroallyl aldehyde + H2O <=> trans-3-Chloroacrylic acid + 2 H+ (R05237, EC 1.2.1.3). Catalysed by aldehyde dehydrogenase (NAD+): BV902_16980.
cis-3-Chloro-2-propene-1-ol => cis-3-Chloroallyl aldehyde. cis-3-Chloro-2-propene-1-ol + NAD+ <=> cis-3-Chloroallyl aldehyde + NADH + H+ (R05234, EC 1.1.1.1). Catalysed by alcohol dehydrogenase, propanol-preferring: BV902_22040.
cis-3-Chloroallyl aldehyde => cis-3-Chloroacrylic acid. cis-3-Chloroallyl aldehyde + H2O <=> cis-3-Chloroacrylic acid + 2 H+ (R05238, EC 1.2.1.3). Catalysed by aldehyde dehydrogenase (NAD+): BV902_16980.
